Clostridium difficile R20291 (csbl/Jenior_CdifficileGENRE_2021): Reactions with no subsystem (part 2 of 2)
Organism: Clostridioides difficile R20291
282 reactions and 147 genes.

- Neu5Ac + LacCer ⇌ H2O + GM3 in the cytosol. neuraminidase (EC 3.2.1.18), encoded by 645463.3.peg.384 or 645463.3.peg.807.
- H2O + GT1b ⇌ Neu5Ac + GD1b in the cytosol. neuraminidase (EC 3.2.1.18), encoded by 645463.3.peg.384 or 645463.3.peg.807.
- Neu5Ac + GM1 ⇌ H2O + GD1a in the cytosol. neuraminidase (EC 3.2.1.18), encoded by 645463.3.peg.384 or 645463.3.peg.807.
- CMP-N-acetylneuraminate + GD1a ⇌ CMP + H+ + GT1b in the cytosol. alpha-2,8-sialyltransferase (EC 2.4.99.8), encoded by 645463.3.peg.1110.
- CMP-N-acetylneuraminate + GM1 ⇌ CMP + H+ + GD1b in the cytosol. alpha-N-acetylneuraminate alpha-2,8-sialyltransferase (EC 2.4.99.8), encoded by 645463.3.peg.1110.
- ATP + 1,2-Diisohexadecanoyl-sn-glycerol → ADP + 1,2-diisohexadecanoyl-sn-glycerol 3-phosphate in the cytosol. isohexadecanoyl-Diacylglycerol kinase (EC 2.7.1.107), encoded by 645463.3.peg.2487.
- CTP + 1,2-diisohexadecanoyl-sn-glycerol 3-phosphate ⇌ PPi + H+ + CDP-1,2-diisohexadecanoylglycerol in the cytosol. isohexadecanoyl-phosphatidate cytidylyltransferase (EC 2.7.7.41), encoded by 645463.3.peg.2187.
- H2O + 2-Acyl-sn-glycero-3-phosphoglycerol tetradec-7-enoyl → H+ + Glycerophosphoglycerol + tetradecenoate in the cytosol. Lysophospholipase L2 (2-acylglycerophosphoglycerol, n-C14:1) (EC 3.1.1.5), encoded by 645463.3.peg.1569.
- ATP + 1,2-Diacyl-sn-glycerol dioctadecanoyl → ADP + 1,2-dioctadecanoyl-sn-glycerol 3-phosphate in the cytosol. diacylglycerol kinase (n-C18:0) (EC 2.7.1.107), encoded by 645463.3.peg.2487.
- CTP + 1,2-dioctadecanoyl-sn-glycerol 3-phosphate ⇌ PPi + H+ + CDP-1,2-dioctadecanoylglycerol in the cytosol. CDP-diacylglycerol synthetase (n-C18:0) (EC 2.7.7.41), encoded by 645463.3.peg.2187.
- Malonyl-acyl-carrierprotein- + 5-methyl-hexanoyl-ACP → CO2 + ACP + 7-methyl-3-oxo-octanoyl-ACP in the cytosol. 5-methyl-hexanoyl-ACP:malonyl-[acyl-carrier-protein] C-acyltransferase (decarboxylating) (EC 2.3.1.0), encoded by 645463.3.peg.1084 and 645463.3.peg.1089.
- H2O + H+ + Sepiapterin ⇌ NH3 + Xanthopterin-B2 in the cytosol. Sepiapterin aminohydrolase (EC 3.5.4.24), encoded by 645463.3.peg.2753.
- 2-Oxoglutarate + 4-Hydroxy-L-glutamate ⇌ L-Glutamate + 4-Hydroxy-2-oxoglutarate in the cytosol. 4-Hydroxy-L-glutamate:2-oxoglutarate aminotransferase (EC 2.6.1.23), encoded by 645463.3.peg.994 or 645463.3.peg.119 or 645463.3.peg.1330 or 645463.3.peg.2302 or 645463.3.peg.2334 or 645463.3.peg.2419 or 645463.3.peg.2535 or 645463.3.peg.2880 or 645463.3.peg.3392 or 645463.3.peg.3462.
- ATP + L-Glutamate + 10-Formyltetrahydrofolate → ADP + Phosphate + H+ + 10-Formyl-THF-L-glutamate in the cytosol. 10-Formyltetrahydrofolate:L-glutamate ligase (ADP-forming) (EC 6.3.2.12, 6.3.2.17), encoded by 645463.3.peg.3304 and 645463.3.peg.3304.
- L-Glutamate + H+ + L-3-Cyanoalanine → H2O + CO2 + gamma-Glutamyl-3-aminopropiononitrile in the cytosol. gamma-glutamyltranspeptidase family protein (EC 2.3.2.2), encoded by 645463.3.peg.1464.
- ATP + L-Glutamate + H+ → ADP + L-Glutamyl 1-phosphate in the cytosol. ATP:L-glutamate 1-phosphotransferase (EC 2.7.2.13), encoded by 645463.3.peg.3218.
- UDP-glucosamine ⇌ UDP-galactosamine in the cytosol. UDPglucosamine 4-epimerase (EC 5.1.3.16), encoded by 645463.3.peg.2762.
- Malonyl-acyl-carrierprotein- + 4-methyl-hexanoyl-ACP → CO2 + ACP + 6-methyl-3-oxo-octanoyl-ACP in the cytosol. 4-methyl-hexanoyl-ACP:malonyl-[acyl-carrier-protein] C-acyltransferase (decarboxylating) (EC 2.3.1.0), encoded by 645463.3.peg.1084 and 645463.3.peg.1089.
- H2O + Arbutin-6P ⇌ D-glucose-6-phosphate + Quinol in the cytosol. Arbutin 6-phosphate glucohydrolase (EC 3.2.1.86), encoded by 645463.3.peg.2943 or 645463.3.peg.3085 or 645463.3.peg.3101 or 645463.3.peg.3140 or 645463.3.peg.3122 or 645463.3.peg.3140 or 645463.3.peg.3146 or 645463.3.peg.3101 or 645463.3.peg.384 or 645463.3.peg.807.
- UDP-glucose + 1,2-Diisoheptadecanoyl-sn-glycerol ⇌ UDP + Monoglucosyl-1,2 diisoheptadecanoylglycerol in the cytosol. isoheptadecanoyl-UDP-glucosyltransferase (monoglucosyl), encoded by 645463.3.peg.2774.
- UDP-glucose + Monoglucosyl-1,2 diisoheptadecanoylglycerol ⇌ UDP + Diglucosyl-1,2 diisoheptadecanoylglycerol in the cytosol. isoheptadecanoyl-UDP-glucosyltransferase (diglucosyl), encoded by 645463.3.peg.2774.
- H2O + Salicin-6P → D-glucose-6-phosphate + Saligenin in the cytosol. 6-phospho-beta-glucosidase, encoded by 645463.3.peg.2943 or 645463.3.peg.3085 or 645463.3.peg.3101 or 645463.3.peg.3140 or 645463.3.peg.3122 or 645463.3.peg.3140 or 645463.3.peg.3146 or 645463.3.peg.3101 or 645463.3.peg.384 or 645463.3.peg.807.
- ATP + 1,2-Diisoheptadecanoyl-sn-glycerol → ADP + 1,2-diisoheptadecanoyl-sn-glycerol 3-phosphate in the cytosol. isoheptadecanoyl-Diacylglycerol kinase (EC 2.7.1.107), encoded by 645463.3.peg.2487.
- CTP + 1,2-diisoheptadecanoyl-sn-glycerol 3-phosphate ⇌ PPi + H+ + CDP-1,2-diisoheptadecanoylglycerol in the cytosol. isoheptadecanoyl-phosphatidate cytidylyltransferase (EC 2.7.7.41), encoded by 645463.3.peg.2187.
- 45 UDPglucuronate + 45 UDP-N-acetyl-D-galactosamine ⇌ 45 UDP + 45 UMP + teichuronic acid (GlcA + GalNac, 45 repeating unit) in the cytosol. teichuronic acid (n=45), unlinked, GalNAc-GlcA repeated, encoded by 645463.3.peg.2819 or 645463.3.peg.2821.
- H2O + UDP-N-acetylglucosamine ⇌ 2 H+ + UMP + N-Acetyl-D-glucosamine1-phosphate in the cytosol. UDP-N-acetyl-D-glucosamine pyrophosphohydrolase (periplasm) (EC 3.6.1.45), no gene assigned.
- H2O + UDP-galactose ⇌ 2 H+ + UMP + D-Galactose 1-phosphate in the cytosol. UDPgalactose pyrophosphohydrolase (EC 3.6.1.45), no gene assigned.
- hexadecanoyl-acp + Malonyl-acyl-carrierprotein- → CO2 + ACP + 3-Oxooctodecanoyl-ACP in the cytosol. 3-Oxooctodecanoyl-ACP:malonyl-[acyl-carrier-protein] C-acyltransferase (decarboxylating) (EC 2.3.1.0), encoded by 645463.3.peg.1084 and 645463.3.peg.1089.
- L-Lactate + Menaquinone 8 → Pyruvate + Menaquinol 8 in the cytosol. L-Lactate dehydrogenase (menaquinone) (EC 1.1.2.3), encoded by 645463.3.peg.2218.
- ATP + 1,2-Dianteisopentadecanoyl-sn-glycerol → ADP + 1,2-dianteisopentadecanoyl-sn-glycerol 3-phosphate in the cytosol. anteisopentadecanoyl-Diacylglycerol kinase (EC 2.7.1.107), encoded by 645463.3.peg.2487.
- CTP + 1,2-dianteisopentadecanoyl-sn-glycerol 3-phosphate ⇌ PPi + H+ + CDP-1,2-dianteisopentadecanoylglycerol in the cytosol. anteisopentadecanoyl-phosphatidate cytidylyltransferase (EC 2.7.7.41), encoded by 645463.3.peg.2187.
- H2O + 2-Acyl-sn-glycero-3-phosphoethanolamine tetradec-7-enoyl → H+ + Glycerophosphoethanolamine + tetradecenoate in the cytosol. Lysophospholipase L2 (2-acylglycerophosphoethanolamine, n-C14:1) (EC 3.1.1.5), encoded by 645463.3.peg.1569.
- H2O + Maleimide ⇌ H+ + Maleamate in the cytosol. cyclic-imide amidohydrolase (decyclicizing) (EC 3.5.2.16), encoded by 645463.3.peg.2130 or 645463.3.peg.3223.
- CMP-N-acetylneuraminate + GM2 ⇌ CMP + H+ + GD2 in the cytosol. alpha-N-acetylneuraminate alpha-2,8-sialyltransferase (EC 2.4.99.8), encoded by 645463.3.peg.1110.
- H2O + alpha-Methyl-D-glucoside ⇌ D-Glucose + Methanol in the cytosol. beta-glucosidase (methyl-alpha-D-glucoside) (EC 3.2.1.21), encoded by 645463.3.peg.384 or 645463.3.peg.807.
- D-Glucose ⇌ D-Fructose in the cytosol. D-glucose aldose-ketose-isomerase (EC 5.3.1.5), encoded by 645463.3.peg.3063 or 645463.3.peg.3339.
- ATP + D-Fructose → ADP + H+ + D-fructose-6-phosphate in the cytosol. ATP:D-fructose 6-phosphotransferase (EC 2.7.1.1, 2.7.1.4), encoded by 645463.3.peg.1815.
- H2O + D-fructose-1-phosphate ⇌ Phosphate + D-Fructose in the cytosol. 2-deoxyglucose-6-phosphatase (EC 3.1.3.-, 3.1.3.68), no gene assigned.
- H2O + beta-Methylglucoside ⇌ D-Glucose + Methanol in the cytosol. beta-glucosidase (EC 3.2.1.21), encoded by 645463.3.peg.384 or 645463.3.peg.807.
- Malonyl-acyl-carrierprotein- + 12-methyl-tetra-decanoyl-ACP → CO2 + ACP + 14-methyl-3-oxo-hexa-decanoyl-ACP in the cytosol. 12-methyl-tetra-decanoyl-ACP:malonyl-[acyl-carrier-protein] C-acyltransferase (decarboxylating) (EC 2.3.1.0), encoded by 645463.3.peg.1084 and 645463.3.peg.1089.
- Glycolate + Ubiquinone-8 ⇌ Glyoxalate + Ubiquinol-8 in the cytosol. Glycolate oxidase, encoded by 645463.3.peg.1077.
- H2O + NAD + Glyoxalate ⇌ NADH + 2 H+ + Oxalate in the cytosol. aldehyde dehydrogenase (glyoxylate, NAD), encoded by 645463.3.peg.2261.
- Isopentenyldiphosphate + pendp → PPi + H+ + all-trans-Hexaprenyl diphosphate in the cytosol. all-trans-hexaprenyl-diphosphate synthase (EC 2.5.1.-, 2.5.1.33), encoded by 645463.3.peg.3326.
- Isopentenyldiphosphate + all-trans-Hexaprenyl diphosphate → PPi + H+ + all-trans-Heptaprenyl diphosphate in the cytosol. trans-hexaprenyltranstransferase (EC 2.5.1.-, 2.5.1.30), encoded by 645463.3.peg.3326.
- ATP + DPG → ADP + Phosphate + H+ + cDPG in the cytosol. cyclic 2,3-diphosphoglycerate synthase (EC 4.6.1.-), encoded by 645463.3.peg.49.
- CMP-N-acetylneuraminate + alpha-N-Acetylneuraminyl-2,3-beta-D-galactosyl-R ⇌ CMP + H+ + alpha-N-Acetylneuraminyl-2,8-alpha-N-acetylneuraminyl-2,3-beta-D- galactosyl-R in the cytosol. CMP-N-acetylneuraminate:alpha-N-acetylneuraminyl-2,3-beta-D-galactoside alpha-2,8-N-acetylneuraminyltransferase (EC 2.4.99.8), encoded by 645463.3.peg.1110.
- H2O + H+ + L-2-Lysophosphatidylethanolamine → Glycerophosphoethanolamine + ocdca in the cytosol. Lysophospholipase L1 (2-acylglycerophosphoethanolamine, n-C18:0) (periplasm) (EC 3.1.1.5), no gene assigned.
- UDP-glucose + 1,2-Diisohexadecanoyl-sn-glycerol ⇌ UDP + Monoglucosyl-1,2 diisohexadecanoylglycerol in the cytosol. isohexadecanoyl-UDP-glucosyltransferase (monoglucosyl), encoded by 645463.3.peg.2774.
- UDP-glucose + Monoglucosyl-1,2 diisohexadecanoylglycerol ⇌ UDP + Diglucosyl-1,2 diisohexadecanoylglycerol in the cytosol. isohexadecanoyl-UDP-glucosyltransferase (diglucosyl), encoded by 645463.3.peg.2774.
- H2O + S-Methyl-3-phospho-1-thio-D-glycerate ⇌ Phosphate + H+ + S-Methyl-1-thio-D-glycerate in the cytosol. S-Methyl-3-phospho-1-thio-D-glycerate phosphohydrolase (EC 3.1.3.14), encoded by 645463.3.peg.3650.
- Malonyl-acyl-carrierprotein- + 10-methyl-dodecanoyl-ACP → CO2 + ACP + 12-methyl-3-oxo-tetra-decanoyl-ACP in the cytosol. 10-methyl-dodecanoyl-ACP:malonyl-[acyl-carrier-protein] C-acyltransferase (decarboxylating) (EC 2.3.1.0), encoded by 645463.3.peg.1084 and 645463.3.peg.1089.
- NAD + Dihydrolipoamide ⇌ NADH + H+ + Lipoamide in the cytosol. Dihydrolipoamide:NAD+ oxidoreductase (EC 1.8.1.4), encoded by 645463.3.peg.707 or 645463.3.peg.40 or 645463.3.peg.3010.
- H2O + 2 NAD + L-Histidinol ⇌ 2 NADH + 3 H+ + L-Histidine in the cytosol. L-Histidinol:NAD+ oxidoreductase (EC 1.1.1.23), encoded by 645463.3.peg.1582.
- Glycolate + Menaquinone 8 → Glyoxalate + Menaquinol 8 in the cytosol. Glycolate oxidase, encoded by 645463.3.peg.1077.
- H2O + 2-tetradec-7-enoyl-sn-glycerol 3-phosphate → 2 H+ + Glycerol-3-phosphate + tetradecenoate in the cytosol. Lysophospholipase L2 (2-acylglycerophosphotidate, n-C14:1) (EC 3.1.1.5), encoded by 645463.3.peg.1569.
- Pseudotropine + Acyl-CoA ⇌ CoA + H+ + O-Acylpseudotropine in the cytosol. acyl-CoA:pseudotropine O-acyltransferase (EC 2.3.1.186), encoded by 645463.3.peg.125.
- ATP + 1,2-Diacyl-sn-glycerol didodecanoyl → ADP + 1,2-didodecanoyl-sn-glycerol 3-phosphate in the cytosol. diacylglycerol kinase (n-C12:0) (EC 2.7.1.107), encoded by 645463.3.peg.2487.
- CTP + 1,2-didodecanoyl-sn-glycerol 3-phosphate ⇌ PPi + H+ + CDP-1,2-didodecanoylglycerol in the cytosol. CDP-diacylglycerol synthetase (n-C12:0) (EC 2.7.7.41), encoded by 645463.3.peg.2187.
- H2O + cellobiose 6-phoshate → D-Glucose + D-glucose-6-phosphate in the cytosol. 6-phospho-beta-D-glucosyl-(1->4)-D-glucose 6-phosphoglucohydrolase (EC 3.2.1.86), no gene assigned.
- AMP + Triphosphate ⇌ ADP + PPi in the cytosol. adenylate kinase (Inorganic triphosphate), encoded by 645463.3.peg.102.
- UDP-glucose + 1,2-Diisopentadecanoyl-sn-glycerol ⇌ UDP + Monoglucosyl-1,2 diisopentadecanoylglycerol in the cytosol. isopentadecanoyl-UDP-glucosyltransferase (monoglucosyl), encoded by 645463.3.peg.2774.
- UDP-glucose + Monoglucosyl-1,2 diisopentadecanoylglycerol ⇌ UDP + Diglucosyl-1,2 diisopentadecanoylglycerol in the cytosol. isopentadecanoyl-UDP-glucosyltransferase (diglucosyl), encoded by 645463.3.peg.2774.
- Malonyl-acyl-carrierprotein- + 8-methyl-nonanoyl-ACP → CO2 + ACP + 10-methyl-3-oxo-undecanoyl-ACP in the cytosol. 8-methyl-nonanoyl-ACP:malonyl-[acyl-carrier-protein] C-acyltransferase (decarboxylating) (EC 2.3.1.0), encoded by 645463.3.peg.1084 and 645463.3.peg.1089.
- H2O2 + trdrd → 2 H2O + trdox in the cytosol. hydrogen peroxide reductase (thioredoxin) (EC 1.11.1.-), encoded by Thioredoxin or Thioredoxin or Thioredoxin.
- H2O + Cystathionine → NH3 + Pyruvate + Homocysteine in the cytosol. Cystathionine L-homocysteine-lyase (deaminating) (EC 4.4.1.8), encoded by 645463.3.peg.2744 or 645463.3.peg.2782 or 645463.3.peg.1978.
- ATP + 1,2-Diisotetradecanoyl-sn-glycerol → ADP + 1,2-diisotetradecanoyl-sn-glycerol 3-phosphate in the cytosol. isotetradecanoyl-Diacylglycerol kinase (EC 2.7.1.107), encoded by 645463.3.peg.2487.
- CTP + 1,2-diisotetradecanoyl-sn-glycerol 3-phosphate ⇌ PPi + H+ + CDP-1,2-diisotetradecanoylglycerol in the cytosol. isotetradecanoyl-phosphatidate cytidylyltransferase (EC 2.7.7.41), encoded by 645463.3.peg.2187.
- S-Alkyl-L-cysteine S-oxide ⇌ Dehydroalanine + Alkyl sulfenate in the cytosol. S-Alkyl-L-cysteine S-oxide alkyl-sulfenate-lyase (EC 4.4.1.4), encoded by 645463.3.peg.2744 or 645463.3.peg.2782 or 645463.3.peg.1978 or 645463.3.peg.1978.
- Glycolate + 2-Demethylmenaquinone 8 → Glyoxalate + 2-Demethylmenaquinol 8 in the cytosol. Glycolate oxidase, encoded by 645463.3.peg.1077.
- 2-Dehydropantoate ⇌ Formaldehyde + 3-Methyl-2-oxobutanoate in the cytosol. 2-dehydropantoate formaldehyde-lyase (3-methyl-2-oxobutanoate-forming) (EC 2.1.2.11, 4.1.2.12), encoded by 645463.3.peg.234 or 645463.3.peg.830.
- NAD + Formaldehyde + Mycothiol ⇌ NADH + H+ + S-Formylmycothiol in the cytosol. formaldehyde:NAD+ oxidoreductase (mycothiol-formylating) (EC 1.2.1.-, 1.2.1.66), encoded by 645463.3.peg.3276.
- Malonyl-acyl-carrierprotein- + 10-methyl-undecanoyl-ACP → CO2 + ACP + 12-methyl-3-oxo-tridecanoyl-ACP in the cytosol. 10-methyl-undecanoyl-ACP:malonyl-[acyl-carrier-protein] C-acyltransferase (decarboxylating) (EC 2.3.1.0), encoded by 645463.3.peg.1084 and 645463.3.peg.1089.
- ATP + 1,2-Diacyl-sn-glycerol dihexadec-9-enoyl → ADP + 1,2-dihexadec-9-enoyl-sn-glycerol 3-phosphate in the cytosol. diacylglycerol kinase (n-C16:1) (EC 2.7.1.107), encoded by 645463.3.peg.2487.
- CTP + 1,2-dihexadec-9-enoyl-sn-glycerol 3-phosphate ⇌ PPi + H+ + CDP-1,2-dihexadec-9-enoylglycerol in the cytosol. CDP-diacylglycerol synthetase (n-C16:1) (EC 2.7.7.41), encoded by 645463.3.peg.2187.
- H2O + Aryl dialkyl phosphate ⇌ H+ + Phenol + Dialkyl phosphate in the cytosol. aryldialkylphosphatase (EC 3.1.8.1), encoded by 645463.3.peg.2903.
- NAD + L-Lactaldehyde ⇌ NADH + H+ + 2-Oxopropanal in the cytosol. Lactaldehyde:NAD+ oxidoreductase (EC 1.1.1.283), encoded by 645463.3.peg.3557.
- 3-O-alpha-D-Glucopyranosyl-D-fructose ⇌ Sucrose in the cytosol. Turanose isomerization, no gene assigned.
- NADP + 4-hydroxyproline → H2O + NADPH + 1-Pyrroline-5-carboxylate in the cytosol. 4-Hydroxy-L-proline:NADP+ 5-oxidoreductase (EC 1.5.1.2), no gene assigned.
- ADP + Phosphate + H+ + Isovaleryl-CoA → ATP + CoA + Isovaleric acid in the cytosol. Phosphate butyryltransferase, encoded by 645463.3.peg.125.
- ADP + Phosphate + H+ + 2-Methylbutyryl-CoA → ATP + CoA + 2-Methylbutyrate in the cytosol. Phosphate butyryltransferase, encoded by 645463.3.peg.125.
- NADH + H+ + D-Proline → NAD + 5-Aminopentanoate in the cytosol. D-proline reductase (EC 1.21.4.1), encoded by 645463.3.peg.3295 and (645463.3.peg.3293 or 645463.3.peg.3291) and (645463.3.peg.3295 or 645463.3.peg.3292).
- NADH + CO2 + 4MOP ⇌ NAD + 2-Isopropylmalate in the cytosol. 3-isopropylmalate dehydrogenase, encoded by 645463.3.peg.905 and 645463.3.peg.906.
- Isocaproyl-CoA + 2-Isopropylmalate → Isocaproate + Formate + H+ + (2R)-2-hydroxy-4-methylpentanoyl-CoA(4-) in the cytosol. 4-methylpentanoyl-CoA:(R)-2-hydroxy-4-methylpentanoate CoA-transferase [EC:2.8.3.24], encoded by 645463.3.peg.390.
- H2O + NAD + AIR ⇌ NADH + 2 Formate + 4 H+ + 4-Amino-5-phosphomethyl-2-methylpyrimidine in the cytosol. 4-amino-2-methyl-5-phosphomethylpyrimidine synthetase, no gene assigned.
- 6 H+ + (2R)-2-hydroxy-4-methylpentanoyl-CoA(4-) → Isocaproyl-CoA + H2O in the cytosol. (R)-2-hydroxyisocaproyl-CoA dehydratase, encoded by 645463.3.peg.393 and 645463.3.peg.392.
- 4 H+ + (2R)-2-hydroxy-4-methylpentanoyl-CoA(4-) ⇌ Isocaprenoyl-CoA + H2O in the cytosol. (R)-2-hydroxyisocaproyl-CoA dehydratase, encoded by 645463.3.peg.391 and 645463.3.peg.392 and 645463.3.peg.393.
- Butyryl-CoA + 4-Hydroxybutanoate ⇌ Butyrate + 4-Hydroxybutyryl-CoA in the cytosol. 4-hydroxybutyrate CoA transferase, encoded by 645463.3.peg.2376.
- H2O + 4 ATP + Undecaprenyl-diphospho-N-acetylmuramoyl-(N-acetylglucosamine)-L-alanyl-gamma-D-glutamyl-L-lysyl-D-alanyl-D-alanine + Undecaprenyl-diphospho-N-acetylmuramoyl--N-acetylglucosamine-L-ala-D-glu-meso-2-6-diaminopimeloyl-D-ala-D-ala → 4 ADP + 4 Phosphate + 0.5 D-Alanine + Bactoprenyl diphosphate + generic peptidoglycan (mass) in the cytosol. Peptidoglycan synthesis, encoded by 645463.3.peg.2699.
- 24 ATP + 24 D-Alanine + Myristoyllipoteichoic acid (n=24), linked, unsubstituted → 24 PPi + 24 AMP + 50 H+ + Myristoyllipoteichoic acid (n=24), linked, D-alanine substituted in the cytosol. myristoyl-lipoteichoic acid synthesis (n=24), unlinked, D-alanine substituted, encoded by 645463.3.peg.2909.
- 24 ATP + 24 D-Alanine + Isopentadecanoyllipoteichoic acid (n=24), linked, unsubstituted → 24 PPi + 24 AMP + 48 H+ + Isopentadecanoyllipoteichoic acid (n=24), linked, D-alanine substituted in the cytosol. isopentadecanoyl-lipoteichoic acid synthesis (n=24), unlinked, D-alanine substituted, encoded by 645463.3.peg.2909.
- 24 ATP + 24 D-Alanine + Isotetradecanoyllipoteichoic acid (n=24), linked, unsubstituted → 24 PPi + 24 AMP + 48 H+ + Isotetradecanoyllipoteichoic acid (n=24), linked, D-alanine substituted in the cytosol. isotetradecanoyl-lipoteichoic acid synthesis (n=24), unlinked, D-alanine substituted, encoded by 645463.3.peg.2909.
- 24 ATP + 24 D-Alanine + Palmitoyllipoteichoic acid (n=24), linked, unsubstituted → 24 PPi + 24 AMP + 48 H+ + Palmitoyllipoteichoic acid (n=24), linked, D-alanine substituted in the cytosol. palmitoyl-lipoteichoic acid synthesis (n=24), unlinked, D-alanine substituted, encoded by 645463.3.peg.2909.
- 24 ATP + 24 D-Alanine + Isohexadecanoyllipoteichoic acid (n=24), linked, unsubstituted → 24 PPi + 24 AMP + 48 H+ + Isohexadecanoyllipoteichoic acid (n=24), linked, D-alanine substituted in the cytosol. isohexadecanoyl-lipoteichoic acid synthesis (n=24), unlinked, D-alanine substituted, encoded by 645463.3.peg.2909.
- 24 ATP + 24 D-Alanine + Anteisopentadecanoyllipoteichoic acid (n=24), linked, unsubstituted → 24 PPi + 24 AMP + 47 H+ + Anteisopentadecanoyllipoteichoic acid (n=24), linked, D-alanine substituted in the cytosol. anteisopentadecanoyl-lipoteichoic acid synthesis (n=24), unlinked, D-alanine substituted, encoded by 645463.3.peg.2909.
- 45 ATP + 45 D-Alanine + Prenol-45n teichoic acid → 45 PPi + 45 AMP + 90 H+ + Prenol-45n teichoic acid-alanine substituted in the cytosol. D-alanine-poly(phosphoribitol) ligase (EC 6.1.1.13), encoded by 645463.3.peg.2906 and 645463.3.peg.2907 and 645463.3.peg.2909.
- 0.05 Teichoic acid + 1.5 generic peptidoglycan (mass) → Cell Wall polymer in the cytosol. Cell wall biosynthesis, no gene assigned.
- H2O [cytosol] + 2 ATP [cytosol] + GDP [cytosol] + Spermidine [extracellular] → 2 ADP [cytosol] + Phosphate [cytosol] + GTP [cytosol] + H+ [cytosol] + Spermidine [cytosol]. Spermidine transport via ABC system (EC 3.6.3.31), no gene assigned.
- 3 Phosphate + 3 H+ + Guanosine → 3 H2O + GTP in the cytosol. Nucleoside triphosphatase, no gene assigned.
- GTP + 3-Phosphoglycerate → GDP + 1,3-Bisphospho-D-glycerate in the cytosol. GTP:3-phospho-D-glycerate 1-phosphotransferase (EC 2.7.2.10), no gene assigned.
- NADP + S-Dihydroorotate ⇌ NADPH + H+ + Orotate in the cytosol. (S)-dihydroorotate:NADP+ oxidoreductase (EC 1.3.1.15), no gene assigned.
- NADH + H+ + 2-C-methyl-D-erythritol2-4-cyclodiphosphate → H2O + NAD + 1-Hydroxy-2-methyl-2-butenyl 4-diphosphate in the cytosol. 2C-methyl-D-erythritol 2,4 cyclodiphosphate dehydratase, no gene assigned.
- 3 H2O + dGTP ⇌ 3 Phosphate + 3 H+ + Deoxyguanosine in the cytosol. Nucleoside triphosphatase, no gene assigned.
- NADPH + NH3 + 2 H+ + tetrahydrodipicolinate ⇌ NADP + meso-2,6-Diaminopimelate in the cytosol. diaminopimelate dehydrogenase, no gene assigned.
- H2O + ATP + CO2 + AIR → ADP + Phosphate + 2 H+ + 5'-Phosphoribosyl-4-carboxy-5-aminoimidazole in the cytosol. phosphoribosylaminoimidazole carboxylase (ATP-dependent), no gene assigned.
- H2O + 20 ATP + 0.457 L-Lysyl-tRNA + 0.264 L-Alanyl-tRNA + 0.455 L-Leucyl-tRNA + 0.16 L-Arginyl-tRNA + 0.12 Gln-tRNA(Gln) + 0.314 Glycyl-tRNA(Gly) + 0.135 L-Methionyl-tRNA + 0.331 L-Seryl-tRNA(Ser) + 0.328 L-Valyl-tRNA(Val) + 0.137 L-Prolyl-tRNA(Pro) + 0.208 L-Tyrosyl-tRNA(Tyr) + 0.286 L-Aspartyl-tRNA(Asp) + 0.068 L-Histidyl-tRNA(His) + 0.248 L-Threonyl-tRNA(Thr) + 0.062 L-Cysteinyl-tRNA(Cys) + 0.498 L-Isoleucyl-tRNA(Ile) + 0.322 Asn-tRNA(Asn) + 0.219 L-Phenylalanyl-tRNA(Phe) + 0.032 L-Tryptophanyl-tRNA(Trp) + 0.367 Glu-tRNA(Gln) → 20 ADP + 20 Phosphate + Protein biosynthesis in the cytosol. Protein biosynthesis, no gene assigned.
- H2O + gly-glu-L → L-Glutamate + Glycine in the cytosol. methionyl aminopeptidase, encoded by 645463.3.peg.1598 or 645463.3.peg.103 or 645463.3.peg.1218 or 645463.3.peg.2536 or 645463.3.peg.2656 or 645463.3.peg.2384.
- H2O + H+ + met-L-ala-L → L-Alanine + L-Methionine in the cytosol. methionyl aminopeptidase, encoded by 645463.3.peg.1598 or 645463.3.peg.103 or 645463.3.peg.1218 or 645463.3.peg.2536 or 645463.3.peg.2656 or 645463.3.peg.2384.
- H2O + gly-pro-L → Glycine + L-Proline in the cytosol. methionyl aminopeptidase, encoded by 645463.3.peg.1598 or 645463.3.peg.103 or 645463.3.peg.1218 or 645463.3.peg.2536 or 645463.3.peg.2656 or 645463.3.peg.2384.
- H2O + ala-L-glu-L → L-Glutamate + L-Alanine in the cytosol. methionyl aminopeptidase, encoded by 645463.3.peg.1598 or 645463.3.peg.103 or 645463.3.peg.1218 or 645463.3.peg.2536 or 645463.3.peg.2656 or 645463.3.peg.2384.
- H2O + ala-L-Thr-L → L-Alanine + L-Threonine in the cytosol. methionyl aminopeptidase, encoded by 645463.3.peg.1598 or 645463.3.peg.103 or 645463.3.peg.1218 or 645463.3.peg.2536 or 645463.3.peg.2656 or 645463.3.peg.2384.
- H2O + gly-asn-L → Glycine + L-Asparagine in the cytosol. methionyl aminopeptidase, encoded by 645463.3.peg.1598 or 645463.3.peg.103 or 645463.3.peg.1218 or 645463.3.peg.2536 or 645463.3.peg.2656 or 645463.3.peg.2384.
- H2O + H+ + L-Prolinylglycine → Glycine + L-Proline in the cytosol. aminopeptidase (pro-gly) (EC 3.4.11.2), encoded by 645463.3.peg.1218 or 645463.3.peg.2536 or 645463.3.peg.2656 or 645463.3.peg.2384.
- H2O + Gly-Cys → Glycine + L-Cysteine in the cytosol. Gly-Cys aminopeptidase (EC 3.4.11.2), encoded by 645463.3.peg.1218 or 645463.3.peg.2536 or 645463.3.peg.2656 or 645463.3.peg.2384.
- H2O + Gly-Leu → Glycine + L-Leucine in the cytosol. Gly-Leu aminopeptidase (EC 3.4.11.2), encoded by 645463.3.peg.1218 or 645463.3.peg.2536 or 645463.3.peg.2656 or 645463.3.peg.2384.
- H2O + Gly-Phe → Glycine + L-Phenylalanine in the cytosol. Gly-Phe aminopeptidase (EC 3.4.11.2), encoded by 645463.3.peg.1218 or 645463.3.peg.2536 or 645463.3.peg.2656 or 645463.3.peg.2384.
- H2O + Gly-Tyr → Glycine + L-Tyrosine in the cytosol. Gly-Try aminopeptidase (EC 3.4.11.2), encoded by 645463.3.peg.1218 or 645463.3.peg.2536 or 645463.3.peg.2656 or 645463.3.peg.2384.
- H2O + L-ala-L-asp → L-Alanine + L-Aspartate in the cytosol. aminopeptidase (ala-asp), encoded by 645463.3.peg.1218 or 645463.3.peg.2536 or 645463.3.peg.2656 or 645463.3.peg.2384.
- H2O + L-ala-L-his → L-Alanine + L-Histidine in the cytosol. aminopeptidase (ala-his), encoded by 645463.3.peg.1218 or 645463.3.peg.2536 or 645463.3.peg.2656 or 645463.3.peg.2384.
- H2O + L-ala-L-leu → L-Alanine + L-Leucine in the cytosol. aminopeptidase (ala-leu), encoded by 645463.3.peg.1218 or 645463.3.peg.2536 or 645463.3.peg.2656 or 645463.3.peg.2384.
- H2O + L-ala-L-gln → L-Alanine + L-Glutamine in the cytosol. aminopeptidase (ala-gln), encoded by 645463.3.peg.1218 or 645463.3.peg.2536 or 645463.3.peg.2656 or 645463.3.peg.2384.
- H2O + L-ala-L-thr → L-Alanine + L-Threonine in the cytosol. aminopeptidase (ala-thr), encoded by 645463.3.peg.1218 or 645463.3.peg.2536 or 645463.3.peg.2656 or 645463.3.peg.2384.
- H2O + gly-L-met → Glycine + L-Methionine in the cytosol. aminopeptidase (gly-met), encoded by 645463.3.peg.1218 or 645463.3.peg.2536 or 645463.3.peg.2656 or 645463.3.peg.2384.
- H2O + gly-L-asn → Glycine + L-Asparagine in the cytosol. aminopeptidase (gly-asn), encoded by 645463.3.peg.1218 or 645463.3.peg.2536 or 645463.3.peg.2656 or 645463.3.peg.2384.
- H2O + gly-L-gln → Glycine + L-Glutamine in the cytosol. aminopeptidase (gly-gln), encoded by 645463.3.peg.1218 or 645463.3.peg.2536 or 645463.3.peg.2656 or 645463.3.peg.2384.
- H2O + L-met-L-ala → L-Alanine + L-Methionine in the cytosol. aminopeptidase (met-ala), encoded by 645463.3.peg.1218 or 645463.3.peg.2536 or 645463.3.peg.2656 or 645463.3.peg.2384.
- 2 H2O + ATP + 10-Formyltetrahydrofolate → O2 + ADP + Phosphate + H+ + 5-Methyltetrahydrofolate in the cytosol. 5-formyltetrahydrofolate cyclo-ligase, no gene assigned.
- 2 H2O + L-ala-gly → Glycine + L-Alanine + 5 H+ in the cytosol. aminopeptidase (ala-gly), encoded by 645463.3.peg.1218 or 645463.3.peg.2536 or 645463.3.peg.2656 or 645463.3.peg.2384.
- CDPglycerol + N-Acetyl-beta-D-mannosaminyl-1,4-N-acetyl-D- glucosaminyldiphosphoundecaprenol → CMP + Teichoic acid in the cytosol. Teichoic acid biosynthesis, no gene assigned.
- H2O + 1.389 ATP + 0.141 GTP + 0.237 CTP + 0.5 UTP → 2 ADP + 2 Phosphate + PPi + RNA transcription in the cytosol. RNA transcription, no gene assigned.
- H2O + NADP + 2,4-Diaminopentanoate ⇌ NADPH + NH3 + H+ + (2R)-2-amino-4-ketopentanoate in the cytosol. 2,4-diaminopentanoate dehydrogenase (EC 1.4.1.12), encoded by 645463.3.peg.412.
- ATP + 1,2-Diacyl-sn-glycerol dihexadecanoyl → ADP + 1,2-dihexadecanoyl-sn-glycerol 3-phosphate in the cytosol. diacylglycerol kinase (n-C16:0) (EC 2.7.1.107), encoded by 645463.3.peg.2487.
- CTP + 1,2-dihexadecanoyl-sn-glycerol 3-phosphate ⇌ PPi + H+ + CDP-1,2-dihexadecanoylglycerol in the cytosol. CDP-diacylglycerol synthetase (n-C16:0) (EC 2.7.7.41), encoded by 645463.3.peg.2187.
- H2O + 1,2-dihexadecanoyl-sn-glycerol 3-phosphate ⇌ Phosphate + H+ + 1,2-Diacyl-sn-glycerol dihexadecanoyl in the cytosol. Phosphatidate phosphatase (n-C16:0) (EC 3.1.3.4), no gene assigned.
- UDP-glucose + 1,2-Diacyl-sn-glycerol dihexadecanoyl ⇌ UDP + Monoglucosyl-1,2 dipalmitoylglycerol in the cytosol. palmitoyl-UDP-glucosyltransferase (monoglucosyl), encoded by 645463.3.peg.2774.
- UDP-glucose + Monoglucosyl-1,2 dipalmitoylglycerol ⇌ UDP + Diglucosyl-1,2 dipalmitoylglycerol in the cytosol. palmitoyl-UDP-glucosyltransferase (diglucosyl), encoded by 645463.3.peg.2774.
- ADPglucose + glycogen(n-1) ⇌ ADP + Glycogen in the cytosol. glycogen synthase (ADPGlc) (EC 2.4.1.21), encoded by 645463.3.peg.874.
- Phosphate + Glycogen ⇌ Glucose-1-phosphate + glycogen(n-1) in the cytosol. 1,4-alpha-glucan-branching enzyme, encoded by 645463.3.peg.875.
- UDP-glucose + Monoglucosyl-1,2 dimyristoylglycerol ⇌ UDP + Diglucosyl-1,2 dimyristoylglycerol in the cytosol. myristoyl-UDP-glucosyltransferase (diglucosyl), encoded by 645463.3.peg.2774.
- UDP-glucose + 1,2-Diacyl-sn-glycerol ditetradecanoyl ⇌ UDP + Monoglucosyl-1,2 dimyristoylglycerol in the cytosol. myristoyl-UDP-glucosyltransferase (monoglucosyl), encoded by 645463.3.peg.2774.
- CTP + 1,2-ditetradecanoyl-sn-glycerol 3-phosphate ⇌ PPi + H+ + CDP-1,2-ditetradecanoylglycerol in the cytosol. CDP-diacylglycerol synthetase (n-C14:0) (EC 2.7.7.41), encoded by 645463.3.peg.2187.
- ATP + 1,2-Diacyl-sn-glycerol ditetradecanoyl → ADP + 1,2-ditetradecanoyl-sn-glycerol 3-phosphate in the cytosol. diacylglycerol kinase (n-C14:0) (EC 2.7.1.107), encoded by 645463.3.peg.2487.
- H2O + 1,2-ditetradecanoyl-sn-glycerol 3-phosphate ⇌ Phosphate + H+ + 1,2-Diacyl-sn-glycerol ditetradecanoyl in the cytosol. Phosphatidate phosphatase (n-C14:0) (EC 3.1.3.4), no gene assigned.
- 6 ATP + L-Inositol → 6 ADP + Phytate in the cytosol. Inositol-pentakisphosphate 2-kinase, no gene assigned.
- 6 H2O + Phytate ⇌ 6 Phosphate + 6 H+ + L-Inositol in the cytosol. Phytase (periplasm), no gene assigned.